KBase model GCF_000024405.1: genome-scale metabolic model of Sebaldella termitidis ATCC 33386

The model has 1117 reactions, 1028 metabolites and 881 genes. Metabolites by compartment: cytosol 927, extracellular space 101.
The model file names no subsystems; reactions are grouped by the subsystem or pathway that their identifiers have in BiGG, VMH, KEGG or MetaCyc, so a group may be only a fragment of its pathway.

Subsystems (reactions, genes):
- Reactions with no subsystem: 208, 181
- Exchange and demand reactions: 103, 0
- Glycerophospholipid metabolism: 91, 13
- Purine metabolism: 62, 53
- Transport: 51, 59
- Pyrimidine metabolism: 49, 46
- Transport, Inner Membrane: 40, 133
- Porphyrin and chlorophyll metabolism: 33, 22
- Fatty acid biosynthesis: 22, 10
- Glycolysis / Gluconeogenesis: 19, 38
- Phenylalanine, tyrosine and tryptophan biosynthesis: 19, 15
- Lipopolysaccharide biosynthesis: 18, 14
- Glycine, serine and threonine metabolism: 15, 22
- Pentose phosphate pathway: 15, 29
- Cysteine and methionine metabolism: 14, 14
- Arginine and proline metabolism: 14, 13
- Starch and sucrose metabolism: 14, 20
- Nicotinate and nicotinamide metabolism: 14, 15
- Terpenoid backbone biosynthesis: 13, 8
- Galactose metabolism: 13, 21
- Ubiquinone and other terpenoid-quinone biosynthesis: 13, 4
- Pantothenate and CoA biosynthesis: 12, 9
- Amino sugar and nucleotide sugar metabolism: 12, 21
- Folate biosynthesis: 11, 6
- Pentose and glucuronate interconversions: 11, 13
- Alanine, aspartate and glutamate metabolism: 11, 15
- Histidine metabolism: 10, 10
- Lipopolysaccharide Biosynthesis / Recycling: 10, 0
- Riboflavin metabolism: 9, 5
- Lysine biosynthesis: 9, 8
- One carbon pool by folate: 8, 7
- Valine, leucine and isoleucine biosynthesis: 8, 6
- Fructose and mannose metabolism: 8, 19
- Pyruvate metabolism: 8, 17
- Inorganic Ion Transport and Metabolism: 7, 14
- Thiamine metabolism: 7, 5
- Propanoate metabolism: 6, 13
- Glyoxylate and dicarboxylate metabolism: 6, 9
- Peptidoglycan biosynthesis: 5, 3
- Streptomycin biosynthesis: 5, 6
- Alternate Carbon Metabolism: 5, 17
- Cofactor and Prosthetic Group Biosynthesis: 5, 5
- Citrate cycle (TCA cycle): 5, 5
- Methane metabolism: 4, 11
- Glycerolipid metabolism: 4, 13
- Oxidative Phosphorylation: 4, 2
- Inositol phosphate metabolism: 4, 4
- beta-Alanine metabolism: 3, 1
- Vitamin B6 metabolism: 3, 4
- Valine, leucine and isoleucine degradation: 3, 1
- D-Glutamine and D-glutamate metabolism: 3, 3
- Transport, extracellular: 3, 2
- Biosynthesis of siderophore group nonribosomal peptides: 2, 2
- Taurine and hypotaurine metabolism: 2, 2
- Phenylalanine metabolism: 2, 4
- Phosphonate and phosphinate metabolism: 2, 2
- Transport, Outer Membrane Porin: 2, 2
- Carbon fixation in photosynthetic organisms: 2, 12
- superpathway of chorismate metabolism: 2, 1
- Lipid A-core biosynthesis (E. coli K-12): 2, 2
- Butanoate metabolism: 2, 5
- Glutathione metabolism: 2, 4
- adenosylcobalamin biosynthesis II (aerobic): 2, 1
- D-Alanine metabolism: 2, 2
- long-chain fatty acid activation: 2, 1
- Fatty Acid Degradation: 2, 0
- S-adenosyl-L-methionine cycle I: 1, 1
- superpathway of (Kdo)2-lipid A biosynthesis: 1, 1
- (aminomethyl)phosphonate degradation: 1, 1
- Cysteine Metabolism: 1, 3
- Transport, Vacuolar: 1, 0
- Purine and Pyrimidine Biosynthesis: 1, 2
- Sulfur metabolism: 1, 1
- superpathway of phospholipid biosynthesis I (bacteria): 1, 1
- Naphthalene degradation: 1, 1
- Lipoic acid metabolism: 1, 1
- superoxide radicals degradation: 1, 1
- Ascorbate and aldarate metabolism: 1, 2
- choline-O-sulfate degradation: 1, 2
- Lysine degradation: 1, 0
- rubber biosynthesis: 1, 1
- glycerol degradation V: 1, 3
- molybdenum cofactor biosynthesis: 1, 1
- ATP biosynthesis: 1, 6
- Carbohydrates and related molecules: 1, 8
- superpathway of methylglyoxal degradation: 1, 1
- aerobic respiration I (cytochrome c): 1, 1
- acetoin degradation: 1, 8
- Selenocompound metabolism: 1, 1
- Benzoate degradation: 1, 2
- Central Metabolism: 1, 2
- Channel-type facilitator: 1, 3
- Inositol Metabolism: 1, 1
- Nucleotide Metabolism: 1, 1
- Aminobenzoate degradation: 1, 1
- superpathway of histidine, purine, and pyrimidine biosynthesis: 1, 2
- sedoheptulose bisphosphate bypass: 1, 1
- Transport, periplasmatic: 1, 10
- Fatty acid activation: 1, 1
- Xylene degradation: 1, 1
- L-lysine biosynthesis I: 1, 0
- Teichoic acid biosynthesis: 1, 0
- Nitrogen metabolism: 1, 0
- L-isoleucine degradation I: 1, 0
- Valine, leucine, and isoleucine metabolism: 1, 0
- L-leucine degradation I: 1, 0

Biomass reaction GramNegativeBiomass auto biomass: 35.5403 H2O + 40.1102 ATP + 0.00309647 NAD + 0.00309647 NADP + 0.00309647 CoA + 0.00309647 FAD + 0.00309647 Pyridoxal phosphate + 0.00309647 S-Adenosyl-L-methionine + 0.219088 L-Glutamate + 0.00309647 Heme + 0.00309647 Mn2+ + 0.50987 Glycine + 0.00309647 Zn2+ + 0.427934 L-Alanine + 0.135407 GTP + 0.285438 L-Lysine + 0.200831 L-Aspartate + 0.00309647 GSH + 0.00309647 Sulfate + 0.246697 L-Arginine + 0.0841036 CTP + 0.219088 L-Glutamine + 0.179456 L-Serine + 0.00309647 TPP + 0.00309647 Cu2+ + 0.127801 L-Methionine + 0.0908319 UTP + 0.00309647 Ca2+ + 0.0472019 L-Tryptophan + 0.154519 L-Phenylalanine + 0.120677 L-Tyrosine + 0.0761465 L-Cysteine + 0.00309647 Tetrahydrofolate + 0.00309647 Cl- + 0.375389 L-Leucine + 0.0213432 dATP + 0.00309647 Putrescine + 0.0792636 L-Histidine + 0.184355 L-Proline + 0.200831 L-Asparagine + 0.00309647 Co2+ + 0.352233 L-Valine + 0.211073 L-Threonine + 0.00309647 Calomide + 0.00309647 10-Formyltetrahydrofolate + 0.00309647 K+ + 0.00309647 Riboflavin + 0.0107036 dGTP + 0.00309647 Mg + 0.00309647 Spermidine + 0.241799 L-Isoleucine + 0.00309647 5-Methyltetrahydrofolate + 0.0107036 dCTP + 0.0213432 TTP + 0.00309647 Siroheme + 0.0250106 Bactoprenyl diphosphate + 0.00309647 Fe2+ + 0.00309647 fe3 + 0.00309647 ACP + 0.00309647 2-Demethylmenaquinone 8 + 0.0250106 core oligosaccharide lipid A + 0.00309647 Menaquinone 8 + 0.010648 phosphatidylethanolamine dioctadecanoyl + 0.010648 Phosphatidylglycerol dioctadecanoyl + 0.00309647 Ubiquinone-8 + 0.0250106 Peptidoglycan polymer (n subunits) + 0.010648 Diisoheptadecanoylphosphatidylethanolamine + 0.010648 Dianteisoheptadecanoylphosphatidylethanolamine + 0.010648 Diisoheptadecanoylphosphatidylglycerol + 0.010648 Dianteisoheptadecanoylphosphatidylglycerol + 0.010648 Stearoylcardiolipin (B. subtilis) + 0.010648 Isoheptadecanoylcardiolipin (B. subtilis) + 0.010648 Anteisoheptadecanoylcardiolipin (B. subtilis) + Protein biosynthesis + DNA replication + RNA transcription => 40 ADP + 39.9969 Phosphate + 0.484612 PPi + 40 H+ + 0.00309647 Dimethylbenzimidazole + 0.00309647 Cobinamide + Biomass + 0.00309647 apo-ACP + 0.0250106 Peptidoglycan polymer (n-1 subunits)